Cardiolipin Biosynthesis CL(i-12:0/i-19:0/a-17:0/i-24:0)[rac] (PW552872)

Organism: Mus musculus
Category: Metabolic
Propagated by homology from PW491056

Description:
Cardiolipin (CL) is an important component of the inner mitochondrial membrane where it constitutes about 20% of the total lipid composition. It is essential for the optimal function of numerous enzymes that are involved in mitochondrial energy metabolism (Wikipedia). Cardiolipin biosynthesis occurs mainly in the mitochondria, but there also exists an alternative synthesis route for CDP-diacylglycerol that takes place in the endoplasmic reticulum. This second route may supplement this pathway. All membrane-localized enzymes are coloured dark green in the image. First, dihydroxyacetone phosphate (or glycerone phosphate) from glycolysis is used by the cytosolic enzyme glycerol-3-phosphate dehydrogenase [NAD(+)] to synthesize sn-glycerol 3-phosphate. Second, the mitochondrial outer membrane enzyme glycerol-3-phosphate acyltransferase esterifies an acyl-group to the sn-1 position of sn-glycerol 3-phosphate to form 1-acyl-sn-glycerol 3-phosphate (lysophosphatidic acid or LPA). Third, the enzyme 1-acyl-sn-glycerol-3-phosphate acyltransferase converts LPA into phosphatidic acid (PA or 1,2-diacyl-sn-glycerol 3-phosphate) by esterifying an acyl-group to the sn-2 position of the glycerol backbone. PA is then transferred to the inner mitochondrial membrane to continue cardiolipin synthesis. Fourth, magnesium-dependent phosphatidate cytidylyltransferase catalyzes the conversion of PA into CDP-diacylglycerol. Fifth, CDP-diacylglycerol--glycerol-3-phosphate 3-phosphatidyltransferase synthesizes phosphatidylglycerophosphate (PGP). Sixth, phosphatidylglycerophosphatase and protein-tyrosine phosphatase dephosphorylates PGP to form phosphatidylglycerol (PG). Last, cardiolipin synthase catalyzes the synthesis of cardiolipin by transferring a phosphatidyl group from a second CDP-diacylglycerol to PG. It requires a divalent metal cation cofactor.

Reactions among these elements:
1. Dihydroxyacetone phosphate + NADH => Glycerol 3-phosphate + NAD; catalysed by Glycerol-3-phosphate dehydrogenase [NAD(+)], cytoplasmic (Gpd1)
2. Isododecanoyl-CoA + Glycerol 3-phosphate => Coenzyme A + LysoPA(i-12:0/0:0); catalysed by Glycerol-3-phosphate acyltransferase
3. LysoPA(i-12:0/0:0) + Isononadecanoyl-CoA => PA(i-12:0/i-19:0) + Coenzyme A; catalysed by 1-Acyl-sn-glycerol-3-phosphate acyltransferase epsilon
4. Cytidine triphosphate + PA(i-12:0/i-19:0) => Pyrophosphate + CDP-DG(i-12:0/i-19:0); catalysed by Phosphatidate cytidylyltransferase 2
5. CDP-DG(i-12:0/i-19:0) + Glycerol 3-phosphate => PGP(i-12:0/i-19:0) + Cytidine monophosphate; catalysed by CDP-diacylglycerol--glycerol-3-phosphate 3-phosphatidyltransferase, mitochondrial

Proteins:
Glycerol-3-phosphate dehydrogenase [NAD(+)], cytoplasmic (Gpd1, P13707); Glycerol-3-phosphate dehydrogenase [NAD(+)], cytoplasmic (Gpd1, Q5DTS5); 1-Acyl-sn-glycerol-3-phosphate acyltransferase epsilon (Agpat5, Q9D1E8); 1-acyl-sn-glycerol-3-phosphate acyltransferase epsilon (Agpat5, Q8CGN6); Phosphatidate cytidylyltransferase 2 (Cds2, Q99L43); Phosphatidate cytidylyltransferase 2 (Cds2, Q6NSU1); CDP-diacylglycerol--glycerol-3-phosphate 3-phosphatidyltransferase, mitochondrial (Pgs1, Q8BHF7); CDP-diacylglycerol--glycerol-3-phosphate 3-phosphatidyltransferase, mitochondrial (Pgs1, Q8R4R7); Phosphatidylglycerophosphatase and protein-tyrosine phosphatase 1 (Ptpmt1, Q66GT5); Phosphatidylglycerophosphatase and protein-tyrosine phosphatase 1 (Ptpmt1, Q9D622); Glycerol-3-phosphate acyltransferase; Cardiolipin synthase

Genes in the diagram:
Gpam, Crls1

Metabolites:
CDP-DG(a-17:0/i-24:0); CDP-DG(i-12:0/i-19:0); Coenzyme A; Cytidine monophosphate; Cytidine triphosphate; Dihydroxyacetone phosphate; Glycerol 3-phosphate; Hydrogen Ion; Isododecanoyl-CoA; Isononadecanoyl-CoA; LysoPA(i-12:0/0:0); NAD; NADH; PA(i-12:0/i-19:0); PG(16:0/16:0); PGP(i-12:0/i-19:0); Phosphate; Pyrophosphate; Water